One subsystem of AGORA2 Neisseria mucosa ATCC 25996, a genome-scale metabolic model of Neisseria mucosa ATCC 25996, version 2.01: 4 reactions and 4 genes.
Reactions are grouped by the subsystem they have in other AGORA2 strains.

reaction | equation | compartment | EC | gene rule | PMID
Cytidine Deaminase | Cytidine + Water + proton -> Ammonium + Uridine | cytoplasm | 3.5.4.5 | g.2185.peg.1768 | -
Deoxycytidine Deaminase | Deoxycytidine + Water + proton -> Deoxyuridine + Ammonium | cytoplasm | 3.5.4.5 | g.2185.peg.1768 | -
DUTP Diphosphatase | dUTP + Water -> dUMP + proton + Diphosphate | cytoplasm | 3.6.1.-, 3.6.1.23, 3.6.1.9 | g.2185.peg.1853 or g.2185.peg.1600 | -
5-Nucleotidase (dUMP) | dUMP + Water -> Deoxyuridine + hydrogenphosphate | cytoplasm | 3.1.3.5, 3.1.3.89 | g.2185.peg.986 | -

Genes: g.2185.peg.1768, g.2185.peg.1853, g.2185.peg.1600, g.2185.peg.986

Subsystem: Pyrimidine catabolism